Pentose and glucuronate interconversions - Amycolatopsis sp. AA4
KEGG pathway amyc00040
Organism: Amycolatopsis sp. AA4 (Prokaryotes > Bacteria > Actinomycetota > Amycolatopsis)
The steps and any description are KEGG's general ones. This genome's genes are matched to them by orthology.
Class: Metabolism > Carbohydrate metabolism

Reactions
  UDP-glucose <=> UDP-glucuronate. UDP-glucose + H2O + 2 NAD+ <=> UDP-glucuronate + 2 NADH + 2 H+ (R00286, EC 1.1.1.22). Catalysed by UDPglucose 6-dehydrogenase: CU254_01495, CU254_39855, CU254_15865.
  D-Xylulose <=> D-Xylulose 5-phosphate. ATP + D-Xylulose <=> ADP + D-Xylulose 5-phosphate (R01639, EC 2.7.1.17). Catalysed by xylulokinase: CU254_30350, xylB (CU254_02245), CU254_22735.
  D-Glucose 1-phosphate => UDP-glucose. UTP + D-Glucose 1-phosphate <=> Diphosphate + UDP-glucose (R00289, EC 2.7.7.9). Catalysed by UTP--glucose-1-phosphate uridylyltransferase: CU254_34185.
  2-Dehydro-3-deoxy-D-xylonate => 2,5-Dioxopentanoate. 2-Dehydro-3-deoxy-D-xylonate <=> 2,5-Dioxopentanoate + H2O (R09186, EC 4.2.1.141). Catalysed by 2-dehydro-3-deoxy-D-arabinonate dehydratase: CU254_21935.
  2,5-Dioxopentanoate => 2-Oxoglutarate. 2,5-Dioxopentanoate + NAD+ + H2O <=> 2-Oxoglutarate + NADH + H+ (R11768, EC 1.2.1.-). Catalysed by alpha-ketoglutaric semialdehyde dehydrogenase: CU254_27390.
  D-Xylose <=> D-Xylulose (R01432, EC 5.3.1.5). Catalysed by xylose isomerase: CU254_27215.
  Xylitol => D-Xylose. Xylitol + Oxygen <=> D-Xylose + Hydrogen peroxide (R07152, EC 1.1.3.41). Catalysed by alditol oxidase: CU254_14050.
  D-Ribulose 5-phosphate <=> D-Xylulose 5-phosphate (R01529, EC 5.1.3.1). Catalysed by ribulose-phosphate 3-epimerase: CU254_41070, rpe (CU254_11595).
  D-Arabinose <=> D-Ribulose (R01577, EC 5.3.1.3). Catalysed by L-fucose/D-arabinose isomerase: CU254_13295.
  D-Ribulose <=> D-Ribulose 5-phosphate. ATP + D-Ribulose <=> ADP + D-Ribulose 5-phosphate (R01526, EC 2.7.1.16, 2.7.1.47). Catalysed by L-ribulokinase: araB (CU254_25430); D-ribulokinase: CU254_36115.
  D-Ribulose 1-phosphate <=> Glycerone phosphate + Glycolaldehyde (R12696, EC 4.1.2.17). Catalysed by L-fuculose-phosphate aldolase: CU254_36070.
  L-Arabinose <=> L-Ribulose (R01761, EC 5.3.1.4). Catalysed by L-arabinose isomerase: CU254_25440.
  L-Ribulose <=> L-Ribulose 5-phosphate. ATP + L-Ribulose <=> ADP + L-Ribulose 5-phosphate (R02439, EC 2.7.1.16). Catalysed by L-ribulokinase: araB.
  L-Ribulose 5-phosphate <=> D-Xylulose 5-phosphate (R05850, EC 5.1.3.4). Catalysed by L-ribulose-5-phosphate 4-epimerase: CU254_25435.
